PR_RA_Cellulose (itsamit/BovineGut): Pyrimidine metabolism
Organism: an organism or community that the file does not name
76 reactions and 76 genes.
The model file names no subsystems; reactions are grouped by the subsystem or pathway that their identifiers have in BiGG, VMH, KEGG or MetaCyc, so a group may be only a fragment of its pathway.

reaction | equation | compartment | EC | gene rule | PMID
rxn00364_c0ra: ATP:CMP phosphotransferase | ATP + CMP + H+ ⇌ ADP + CDP | c0ra | 2.7.4.14, 2.7.4.25 | fig|6666666.1104744.peg.3212 or fig|6666666.1104744.peg.3007 or fig|6666666.1104744.peg.1926 or fig|6666666.1104744.peg.4001 | -
rxn01219_c0ra: ATP dCMP phosphotransferase | dCMP + ATP + H+ ⇌ dCDP + ADP | c0ra | 2.7.4.14, 2.7.4.25 | fig|6666666.1104744.peg.3212 or fig|6666666.1104744.peg.1926 or fig|6666666.1104744.peg.3007 or fig|6666666.1104744.peg.4001 | -
rxn01217_c0ra: dCMP aminohydrolase | H2O + H+ + dCMP → dUMP + NH3 | c0ra | 3.5.4.12 | fig|6666666.1104744.peg.82 | -
rxn05059_c0ra: dCTP aminohydrolase (dUMP-forming) | 2 H2O + dCTP ⇌ PPi + NH3 + H+ + dUMP | c0ra | 3.5.4.30 | fig|6666666.1104744.peg.128 | -
rxn01517_c0ra: ATP dUMP phosphotransferase | ATP + H+ + dUMP ⇌ dUDP + ADP | c0ra | 2.7.4.4, 2.7.4.9 | fig|6666666.1104744.peg.2300 or fig|6666666.1104744.peg.1963 | -
rxn01520_c0ra: 5,10-Methylenetetrahydrofolate:dUMP C-methyltransferase | 5-10-Methylenetetrahydrofolate + dUMP → dTMP + Dihydrofolate | c0ra | 2.1.1.45 | - | -
rxn01513_c0ra: ATP:dTMP phosphotransferase | dTMP + ATP + H+ ⇌ ADP + dTDP | c0ra | 2.7.4.12, 2.7.4.13, 2.7.4.9 | fig|6666666.1104744.peg.2119 | -
rxn01465_c0ra: (S)-Dihydroorotate amidohydrolase | S-Dihydroorotate + H2O ⇌ N-Carbamoyl-L-aspartate + H+ | c0ra | 3.5.2.3 | fig|6666666.1104744.peg.3113 | -
rxn00707_c0ra: ITP:cytidine 5'-phosphotransferase | Cytidine + ITP ⇌ CMP + H+ + IDP | c0ra | 2.7.1.48 | fig|6666666.1104744.peg.1926 or fig|6666666.1104744.peg.3007 or fig|6666666.1104744.peg.4001 or fig|6666666.1104744.peg.3212 | -
rxn00715_c0ra: ITP:uridine 5'-phosphotransferase | ITP + Uridine ⇌ H+ + IDP + UMP | c0ra | 2.7.1.48 | fig|6666666.1104744.peg.1021 | -
rxn00713_c0ra: GTP:uridine 5'-phosphotransferase | GTP + Uridine ⇌ GDP + H+ + UMP | c0ra | 2.7.1.48 | fig|6666666.1104744.peg.1021 | -
rxn00119_c0ra: ATP UMP phosphotransferase | ATP + H+ + UMP ⇌ ADP + UDP | c0ra | 2.7.4.14, 2.7.4.22, 2.7.4.4 | fig|6666666.1104744.peg.2300 or fig|6666666.1104744.peg.64 or fig|6666666.1104744.peg.1963 | -
rxn00709_c0ra: ATP:uridine 5'-phosphotransferase | ATP + Uridine ⇌ ADP + H+ + UMP | c0ra | 2.7.1.48 | fig|6666666.1104744.peg.1021 | -
rxn00369_c0ra: GTP:cytidine 5'-phosphotransferase | GTP + Cytidine ⇌ GDP + CMP + H+ | c0ra | 2.7.1.-, 2.7.1.48 | fig|6666666.1104744.peg.1021 | -
rxn00714_c0ra: P1 P4 bis5 uridyl tetraphosphate uridylohydrolase | UppppU + H2O → UTP + H+ + UMP | c0ra | 3.6.1.17 | fig|6666666.1104744.peg.2047 | -
rxn00412_c0ra: UTP L glutamine amido ligase ADP forming | UTP + H2O + ATP + L-Glutamine → ADP + Phosphate + L-Glutamate + CTP + 2 H+ | c0ra | 6.3.4.2 | fig|6666666.1104744.peg.1625 or fig|6666666.1104744.peg.2236 | -
rxn05235_c0ra: 2 Deoxyuridine 5 triphosphate oxydized thioredoxin 2 oxidoreductase | trdrd + CTP → dCTP + trdox + H2O | c0ra | 1.17.4.2 | fig|6666666.1104744.peg.1531 or fig|6666666.1104744.peg.2029 or fig|6666666.1104744.peg.3427 or fig|6666666.1104744.peg.2009 | -
rxn05289_c0ra: NADPH oxidized thioredoxin oxidoreductase | NADPH + H+ + trdox ⇌ NADP + trdrd | c0ra | 1.6.4.5, 1.8.1.9 | fig|6666666.1104744.peg.3431 | -
rxn05236_c0ra: 2 Deoxyuridine 5 triphosphate oxydized thioredoxin 2 oxidoreductase | UTP + trdrd → dUTP + H2O + trdox | c0ra | 1.17.4.2 | fig|6666666.1104744.peg.2009 or fig|6666666.1104744.peg.3427 or fig|6666666.1104744.peg.2029 or fig|6666666.1104744.peg.1531 | -
rxn01519_c0ra: dUTP nucleotidohydrolase | H2O + dUTP → PPi + 2 H+ + dUMP | c0ra | 3.6.1.19, 3.6.1.23 | fig|6666666.1104744.peg.591 or fig|6666666.1104744.peg.1920 | -
rxn00410_c0ra: UTP:ammonia ligase(ADP-forming) | ATP + NH3 + UTP ⇌ ADP + Phosphate + CTP + 2 H+ | c0ra | 6.3.4.2 | fig|6666666.1104744.peg.1625 or fig|6666666.1104744.peg.2236 | -
rxn00368_c0ra: UTP:cytidine 5'-phosphotransferase | UTP + Cytidine ⇌ UDP + CMP + H+ | c0ra | 2.7.1.48 | fig|6666666.1104744.peg.1021 | -
rxn00414_c0ra: hydrogen carbonate L glutamine amido ligase ADP forming carbamate phosphorylating | H2O + 2 ATP + L-Glutamine + H2CO3 → 2 ADP + Phosphate + L-Glutamate + 2 H+ + Carbamoylphosphate | c0ra | 6.3.5.5 | (fig|6666666.1104744.peg.2568 or fig|6666666.1104744.peg.1160) and (fig|6666666.1104744.peg.2569) | -
rxn01018_c0ra: Carbamoyl-phosphate:L-aspartate carbamoyltransferase | L-Aspartate + Carbamoylphosphate → Phosphate + H+ + N-Carbamoyl-L-aspartate | c0ra | 2.1.3.2 | fig|6666666.1104744.peg.2011 | -
rxn00365_c0ra: ATP:cytidine 5'-phosphotransferase | ATP + Cytidine ⇌ ADP + CMP + H+ | c0ra | 2.7.1.-, 2.7.1.213, 2.7.1.48 | fig|6666666.1104744.peg.1021 | -
rxn01800_c0ra: Deoxycytidine aminohydrolase | Deoxycytidine + H2O + H+ → Deoxyuridine + NH3 | c0ra | 3.5.4.14, 3.5.4.5 | fig|6666666.1104744.peg.128 or fig|6666666.1104744.peg.3470 | -
rxn01799_c0ra: deoxyuridine:orthophosphate 2-deoxy-D-ribosyltransferase | Phosphate + Deoxyuridine ⇌ Uracil + deoxyribose-1-phosphate | c0ra | 2.4.2.1, 2.4.2.23, 2.4.2.3 | fig|6666666.1104744.peg.3000 | -
rxn00711_c0ra: UMP diphosphate phospho alpha D ribosyltransferase | Uracil + PRPP → PPi + H+ + UMP | c0ra | 2.4.2.9 | (fig|6666666.1104744.peg.1275) and unknown gene | -
rxn01366_c0ra: Uridine phosphate alpha D ribosyltransferase | Uridine + Phosphate ⇌ Uracil + Ribose 1-phosphate | c0ra | 2.4.2.2, 2.4.2.3 | fig|6666666.1104744.peg.2211 or fig|6666666.1104744.peg.3378 | -
rxn01626_c0ra: 5,6-Dihydrouracil amidohydrolase | Hydrouracil + H2O → 3-Ureidopropanoate + H+ | c0ra | 3.5.2.2 | fig|6666666.1104744.peg.3159 | -
rxn01368_c0ra: Cytidine aminohydrolase | H2O + H+ + Cytidine → NH3 + Uridine | c0ra | 3.5.4.5 | fig|6666666.1104744.peg.128 or fig|6666666.1104744.peg.3470 | -
rxn02190_c0ra: 5,6-Dihydrothymine amidohydrolase | Dihydrothymine + H2O → 3-Ureidoisobutyrate + H+ | c0ra | 3.5.2.2 | fig|6666666.1104744.peg.3159 | -
rxn01361_c0ra: (S)-dihydroorotate:NAD+ oxidoreductase | NAD + S-Dihydroorotate ⇌ NADH + H+ + Orotate | c0ra | 1.3.1.14, 1.3.3.2 | - | -
rxn01362_c0ra: Orotidine 5 phosphate diphosphate phospho alpha D ribosyl transferase | Orotate + PRPP → PPi + H+ + Orotidylic acid | c0ra | 2.4.2.10 | fig|6666666.1104744.peg.1770 or fig|6666666.1104744.peg.4255 or fig|6666666.1104744.peg.279 | -
rxn00710_c0ra: orotidine 5 phosphate carboxy lyase UMP forming | Orotidylic acid + H+ → UMP + CO2 | c0ra | 4.1.1.23 | fig|6666666.1104744.peg.3117 | -
rxn00364_c0pr: ATP:CMP phosphotransferase | ATP + CMP + H+ ⇌ ADP + CDP | c0pr | 2.7.4.14, 2.7.4.25 | fig|6666666.670881.peg.1924 or fig|6666666.670881.peg.854 or fig|6666666.670881.peg.171 or fig|6666666.670881.peg.2546 or fig|6666666.670881.peg.614 | -
rxn01219_c0pr: ATP dCMP phosphotransferase | dCMP + ATP + H+ ⇌ dCDP + ADP | c0pr | 2.7.4.14, 2.7.4.25 | fig|6666666.670881.peg.854 or fig|6666666.670881.peg.1924 or fig|6666666.670881.peg.614 or fig|6666666.670881.peg.171 or fig|6666666.670881.peg.2546 | -
rxn01218_c0pr: 2'-Deoxycytidine 5'-monophosphate phosphohydrolase | H2O + dCMP → Deoxycytidine + Phosphate | c0pr | 3.1.3.-, 3.1.3.5 | fig|6666666.670881.peg.1755 or fig|6666666.670881.peg.1379 or fig|6666666.670881.peg.2023 or fig|6666666.670881.peg.2024 | -
rxn01800_c0pr: Deoxycytidine aminohydrolase | H2O + H+ + Deoxycytidine → NH3 + Deoxyuridine | c0pr | 3.5.4.14, 3.5.4.5 | fig|6666666.670881.peg.1030 or fig|6666666.670881.peg.1218 | -
rxn01518_c0pr: ATP:deoxyuridine 5'-phosphotransferase | ATP + Deoxyuridine ⇌ ADP + H+ + dUMP | c0pr | 2.7.1.21 | fig|6666666.670881.peg.1967 | -
rxn05059_c0pr: dCTP aminohydrolase (dUMP-forming) | 2 H2O + dCTP ⇌ PPi + NH3 + H+ + dUMP | c0pr | 3.5.4.30 | fig|6666666.670881.peg.1030 | -
rxn01517_c0pr: ATP dUMP phosphotransferase | ATP + H+ + dUMP ⇌ dUDP + ADP | c0pr | 2.7.4.4, 2.7.4.9 | fig|6666666.670881.peg.1994 or fig|6666666.670881.peg.2665 | -
rxn01521_c0pr: 2 Deoxyuridine 5 monophosphate phosphohydrolase | H2O + dUMP → Phosphate + Deoxyuridine | c0pr | 3.1.3.5 | fig|6666666.670881.peg.2024 or fig|6666666.670881.peg.2023 or fig|6666666.670881.peg.1379 or fig|6666666.670881.peg.1755 | -
rxn01799_c0pr: deoxyuridine:orthophosphate 2-deoxy-D-ribosyltransferase | Phosphate + Deoxyuridine ⇌ Uracil + deoxyribose-1-phosphate | c0pr | 2.4.2.1, 2.4.2.23, 2.4.2.3 | fig|6666666.670881.peg.2109 or fig|6666666.670881.peg.718 or fig|6666666.670881.peg.310 | -
rxn00711_c0pr: UMP diphosphate phospho alpha D ribosyltransferase | Uracil + PRPP → PPi + H+ + UMP | c0pr | 2.4.2.9 | fig|6666666.670881.peg.2380 and unknown gene | -
rxn00708_c0pr: Uridine 5'-monophosphate phosphohydrolase | H2O + UMP → Uridine + Phosphate | c0pr | 3.1.3.5 | fig|6666666.670881.peg.1755 or fig|6666666.670881.peg.1379 or fig|6666666.670881.peg.2023 or fig|6666666.670881.peg.2024 | -
rxn00713_c0pr: GTP:uridine 5'-phosphotransferase | GTP + Uridine ⇌ GDP + H+ + UMP | c0pr | 2.7.1.48 | fig|6666666.670881.peg.1412 | -
rxn00119_c0pr: ATP UMP phosphotransferase | ATP + H+ + UMP ⇌ ADP + UDP | c0pr | 2.7.4.14, 2.7.4.22, 2.7.4.4 | fig|6666666.670881.peg.1994 or fig|6666666.670881.peg.3003 or fig|6666666.670881.peg.2665 | -
rxn00709_c0pr: ATP:uridine 5'-phosphotransferase | ATP + Uridine ⇌ ADP + H+ + UMP | c0pr | 2.7.1.48 | fig|6666666.670881.peg.1412 | -
rxn00715_c0pr: ITP:uridine 5'-phosphotransferase | ITP + Uridine ⇌ H+ + IDP + UMP | c0pr | 2.7.1.48 | fig|6666666.670881.peg.1412 | -
rxn00707_c0pr: ITP:cytidine 5'-phosphotransferase | ITP + Cytidine ⇌ CMP + H+ + IDP | c0pr | 2.7.1.48 | fig|6666666.670881.peg.171 or fig|6666666.670881.peg.2546 or fig|6666666.670881.peg.614 or fig|6666666.670881.peg.1924 or fig|6666666.670881.peg.854 | -
rxn01520_c0pr: 5,10-Methylenetetrahydrofolate:dUMP C-methyltransferase | 5-10-Methylenetetrahydrofolate + dUMP → dTMP + Dihydrofolate | c0pr | 2.1.1.45 | fig|6666666.670881.peg.1347 | -
rxn01145_c0pr: Thymidylate 5'-phosphohydrolase | dTMP + H2O → Phosphate + Thymidine | c0pr | 3.1.3.35, 3.1.3.5 | fig|6666666.670881.peg.2024 or fig|6666666.670881.peg.1755 or fig|6666666.670881.peg.1379 or fig|6666666.670881.peg.2023 | -
rxn01143_c0pr: ATP:thymidine 5'-phosphotransferase | ATP + Thymidine ⇌ ADP + H+ + dTMP | c0pr | 2.7.1.21 | fig|6666666.670881.peg.1967 | -
rxn01513_c0pr: ATP:dTMP phosphotransferase | dTMP + H+ + ATP → ADP + dTDP | c0pr | 2.7.4.12, 2.7.4.13, 2.7.4.9 | unknown gene | -
rxn01223_c0pr: 5 10 Methylenetetrahydrofolate deoxycytidylate 5 hydroxymethyltransferase | H2O + 5-10-Methylenetetrahydrofolate + dCMP ⇌ Tetrahydrofolate + 5-Hydroxymethyldeoxycytidylate | c0pr | 2.1.2.8 | fig|6666666.670881.peg.2317 | -
rxn01217_c0pr: dCMP aminohydrolase | H2O + H+ + dCMP → dUMP + NH3 | c0pr | 3.5.4.12 | fig|6666666.670881.peg.192 | -
rxn01465_c0pr: (S)-Dihydroorotate amidohydrolase | S-Dihydroorotate + H2O ⇌ N-Carbamoyl-L-aspartate + H+ | c0pr | 3.5.2.3 | fig|6666666.670881.peg.1703 | -
rxn02762_c0pr: 2',3'-Cyclic CMP 3'-nucleotidohydrolase | 2',3'-Cyclic CMP + H2O → 3'-CMP + H+ | c0pr | 3.1.4.16 | fig|6666666.670881.peg.1379 | -
rxn00363_c0pr: Cytidine-5'-monophosphate phosphohydrolase | H2O + CMP → Phosphate + Cytidine | c0pr | 3.1.3.5, 3.1.3.91 | fig|6666666.670881.peg.2024 or fig|6666666.670881.peg.2023 or fig|6666666.670881.peg.1379 or fig|6666666.670881.peg.1755 | -
rxn00369_c0pr: GTP:cytidine 5'-phosphotransferase | GTP + Cytidine ⇌ GDP + CMP + H+ | c0pr | 2.7.1.-, 2.7.1.48 | fig|6666666.670881.peg.1412 | -
rxn00365_c0pr: ATP:cytidine 5'-phosphotransferase | ATP + Cytidine ⇌ ADP + CMP + H+ | c0pr | 2.7.1.-, 2.7.1.213, 2.7.1.48 | fig|6666666.670881.peg.1412 | -
rxn00368_c0pr: UTP:cytidine 5'-phosphotransferase | UTP + Cytidine ⇌ UDP + CMP + H+ | c0pr | 2.7.1.48 | fig|6666666.670881.peg.1412 | -
rxn01368_c0pr: Cytidine aminohydrolase | H2O + H+ + Cytidine → NH3 + Uridine | c0pr | 3.5.4.5 | fig|6666666.670881.peg.1030 or fig|6666666.670881.peg.1218 | -
rxn02522_c0pr: 2',3'-Cyclic UMP 3'-nucleotidohydrolase | 2',3'-Cyclic UMP + H2O → 3'-UMP + H+ | c0pr | 3.1.4.16 | fig|6666666.670881.peg.1379 | -
rxn00412_c0pr: UTP L glutamine amido ligase ADP forming | H2O + ATP + L-Glutamine + UTP → ADP + Phosphate + L-Glutamate + CTP + 2 H+ | c0pr | 6.3.4.2 | fig|6666666.670881.peg.2076 or fig|6666666.670881.peg.2306 | -
rxn05235_c0pr: 2 Deoxyuridine 5 triphosphate oxydized thioredoxin 2 oxidoreductase | trdrd + CTP → dCTP + trdox + H2O | c0pr | 1.17.4.2 | fig|6666666.670881.peg.2985 or fig|6666666.670881.peg.1437 | -
rxn05289_c0pr: NADPH oxidized thioredoxin oxidoreductase | NADPH + H+ + trdox ⇌ NADP + trdrd | c0pr | 1.6.4.5, 1.8.1.9 | fig|6666666.670881.peg.1417 | -
rxn05236_c0pr: 2 Deoxyuridine 5 triphosphate oxydized thioredoxin 2 oxidoreductase | UTP + trdrd → dUTP + H2O + trdox | c0pr | 1.17.4.2 | fig|6666666.670881.peg.1437 or fig|6666666.670881.peg.2985 | -
rxn01519_c0pr: dUTP nucleotidohydrolase | H2O + dUTP → PPi + 2 H+ + dUMP | c0pr | 3.6.1.19, 3.6.1.23 | fig|6666666.670881.peg.3054 or fig|6666666.670881.peg.1929 | -
rxn00410_c0pr: UTP:ammonia ligase(ADP-forming) | ATP + NH3 + UTP ⇌ ADP + Phosphate + CTP + 2 H+ | c0pr | 6.3.4.2 | fig|6666666.670881.peg.2076 or fig|6666666.670881.peg.2306 | -
rxn00414_c0pr: hydrogen carbonate L glutamine amido ligase ADP forming carbamate phosphorylating | H2CO3 + H2O + 2 ATP + L-Glutamine → 2 ADP + Phosphate + L-Glutamate + 2 H+ + Carbamoylphosphate | c0pr | 6.3.5.5 | (fig|6666666.670881.peg.922 or fig|6666666.670881.peg.1085) and fig|6666666.670881.peg.923 | -
rxn01018_c0pr: Carbamoyl-phosphate:L-aspartate carbamoyltransferase | L-Aspartate + Carbamoylphosphate → Phosphate + H+ + N-Carbamoyl-L-aspartate | c0pr | 2.1.3.2 | fig|6666666.670881.peg.652 or fig|6666666.670881.peg.651 | -
rxn01361_c0pr: S dihydroorotate NAD plus oxidoreductase | S-Dihydroorotate + NAD → NADH + H+ + Orotate | c0pr | 1.3.1.14, 1.3.3.2 | unknown gene | -
rxn01362_c0pr: Orotidine 5 phosphate diphosphate phospho alpha D ribosyl transferase | Orotate + PRPP → PPi + H+ + Orotidylic acid | c0pr | 2.4.2.10 | fig|6666666.670881.peg.2505 or fig|6666666.670881.peg.568 or fig|6666666.670881.peg.2077 | -
rxn00710_c0pr: orotidine 5 phosphate carboxy lyase UMP forming | Orotidylic acid + H+ → UMP + CO2 | c0pr | 4.1.1.23 | fig|6666666.670881.peg.732 | -

Genes: fig|6666666.1104744.peg.3212, fig|6666666.1104744.peg.3007, fig|6666666.1104744.peg.1926, fig|6666666.1104744.peg.4001, fig|6666666.1104744.peg.1531, fig|6666666.1104744.peg.2029, fig|6666666.1104744.peg.3427, fig|6666666.1104744.peg.2009, fig|6666666.1104744.peg.3117, fig|6666666.1104744.peg.82, fig|6666666.1104744.peg.1770, fig|6666666.1104744.peg.4255, fig|6666666.1104744.peg.279, fig|6666666.1104744.peg.3113, fig|6666666.1104744.peg.1021, fig|6666666.1104744.peg.1275, fig|6666666.1104744.peg.1625, fig|6666666.1104744.peg.2236, fig|6666666.1104744.peg.2011, fig|6666666.1104744.peg.2047, fig|6666666.1104744.peg.2568, fig|6666666.1104744.peg.1160, fig|6666666.1104744.peg.2569, fig|6666666.1104744.peg.128, fig|6666666.1104744.peg.2211, fig|6666666.1104744.peg.3378, fig|6666666.1104744.peg.2300, fig|6666666.1104744.peg.1963, fig|6666666.1104744.peg.3470, fig|6666666.1104744.peg.3159, fig|6666666.1104744.peg.64, fig|6666666.1104744.peg.3000, fig|6666666.1104744.peg.591, fig|6666666.1104744.peg.1920, fig|6666666.1104744.peg.2119, fig|6666666.1104744.peg.3431, fig|6666666.670881.peg.1924, fig|6666666.670881.peg.854, fig|6666666.670881.peg.171, fig|6666666.670881.peg.2546, fig|6666666.670881.peg.614, fig|6666666.670881.peg.1755, fig|6666666.670881.peg.1379, fig|6666666.670881.peg.2023, fig|6666666.670881.peg.2024, fig|6666666.670881.peg.2985, fig|6666666.670881.peg.1437, fig|6666666.670881.peg.732, fig|6666666.670881.peg.2317, fig|6666666.670881.peg.192, fig|6666666.670881.peg.2505, fig|6666666.670881.peg.568, fig|6666666.670881.peg.2077, fig|6666666.670881.peg.1703, fig|6666666.670881.peg.1412, fig|6666666.670881.peg.1967, fig|6666666.670881.peg.2380, fig|6666666.670881.peg.2076, fig|6666666.670881.peg.2306, fig|6666666.670881.peg.652, fig|6666666.670881.peg.651, fig|6666666.670881.peg.922, fig|6666666.670881.peg.1085, fig|6666666.670881.peg.923, fig|6666666.670881.peg.1030, fig|6666666.670881.peg.1994, fig|6666666.670881.peg.2665, fig|6666666.670881.peg.1218, fig|6666666.670881.peg.3003, fig|6666666.670881.peg.2109, fig|6666666.670881.peg.718, fig|6666666.670881.peg.310, fig|6666666.670881.peg.3054, fig|6666666.670881.peg.1929, fig|6666666.670881.peg.1417, fig|6666666.670881.peg.1347